Folate Biosynthesis in Buchnera aphidicola str. APS (Acyrthosiphon pisum)
Subsystem of Buchnera_aphidicola_str._APS_(Acyrthosiphon_pisum)_SEED_model (yw595/SEED), a genome-scale metabolic model of Buchnera aphidicola str. APS (Acyrthosiphon pisum). It holds 6 reactions and 4 genes.

- NADP + 5-10-Methylenetetrahydrofolate ⇌ NADPH + 5-10-Methenyltetrahydrofolate in the cytosol. 5,10-methylenetetrahydrofolate:NADP+ oxidoreductase (EC 1.5.1.5), encoded by peg.464.
- ATP + L-Glutamate + Dihydropteroate → ADP + Phosphate + H+ + Dihydrofolate in the cytosol. 7,8-dihydropteroate:L-glutamate ligase (ADP-forming) (EC 6.3.2.17), encoded by peg.167.
- NADP + Tetrahydrofolate ⇌ NADPH + H+ + Dihydrofolate in the cytosol. 5,6,7,8-Tetrahydrofolate:NADP+ oxidoreductase (EC 1.5.1.3), encoded by peg.143.
- NADP + Dihydrofolate ⇌ NADPH + H+ + Folate in the cytosol. Dihydrofolate:NADP+ oxidoreductase (EC 1.5.1.3), encoded by peg.143.
- H2O + Glycine + 5-10-Methylenetetrahydrofolate ⇌ L-Serine + Tetrahydrofolate in the cytosol. 5,10-Methylenetetrahydrofolate:glycine hydroxymethyltransferase (EC 2.1.2.1), encoded by peg.281.
- ATP + L-Glutamate + Tetrahydrofolate → ADP + Phosphate + H+ + THF-L-glutamate in the cytosol. Tetrahydrofolate:L-glutamate gamma-ligase (ADP-forming) (EC 6.3.2.17), encoded by peg.167.